5-aminoimidazole ribonucleotide biosynthesis II in an organism or community that the file does not name
Subsystem of 380_genome (pavan-kumar-s/community_modelling), a genome-scale metabolic model of an organism or community that the file does not name. It holds 4 reactions and 3 genes.

1. 5-phosphoribosylamine:diphosphate phospho-alpha-D-ribosyltransferase (glutamate-amidating), EC 2.4.2.14
   H2O + L-Glutamine + PRPP → PPi + H+ + L-Glutamate + 5-Phosphoribosylamine  (cytosol)
   Genes: NODE_7_26497_27756

2. 5-Phospho-D-ribosylamine:glycine ligase (ADP-forming), EC 6.3.4.13, 6.3.1.3
   ATP + Glycine + 5-Phosphoribosylamine → Phosphate + H+ + ADP + GAR  (cytosol)
   Genes: NODE_8_307197_305947

3. 5'-Phosphoribosylformylglycinamide:L-glutamine amido-ligase (ADP-forming), EC 6.3.5.3
   H2O + ATP + L-Glutamine + N-Formyl-GAR → Phosphate + H+ + ADP + L-Glutamate + 5'-Phosphoribosylformylglycinamidine  (cytosol)

4. 2-(Formamido)-N1-(5-phosphoribosyl)acetamidine cyclo-ligase (ADP-forming), EC 6.3.3.1
   ATP + 5'-Phosphoribosylformylglycinamidine → Phosphate + H+ + ADP + AIR  (cytosol)
   Genes: NODE_8_308848_307853